azo_vine (PNNL-CompBio/CONCERTO): Nitrogen Metabolism
Organism: an organism or community that the file does not name
10 reactions and 14 genes.

1. Ureidoglycolate hydrolase (UGLYCH), EC 3.5.1.116, 3.5.3.19
   2 H+ + H2O + (-)-Ureidoglycolate -> Glyoxylate + 2 Ammonium + CO2  (cytosol)
   Genes: Avin_21100

2. Nitrate reductase (Ubiquinol-8) (NO3R1bpp)
   Ubiquinol-8 [cytosol] + Nitrate [periplasm] -> H2O [periplasm] + Nitrite [periplasm] + Ubiquinone-8 [cytosol]
   Genes: Avin_23220

3. Nitric oxide dioxygenase (NODOy), EC 1.14.12.17
   2 O2 + 2 Nitric oxide + Nicotinamide adenine dinucleotide phosphate - reduced -> H+ + Nicotinamide adenine dinucleotide phosphate + 2 Nitrate  (cytosol)
   Genes: Avin_51060

4. Nitric oxide dioxygenase (NODOx), EC 1.14.12.17
   2 O2 + 2 Nitric oxide + Nicotinamide adenine dinucleotide - reduced -> H+ + Nicotinamide adenine dinucleotide + 2 Nitrate  (cytosol)
   Genes: Avin_51060

5. Allantoinase (ALLTN), EC 3.5.2.5
   H2O + Allantoin -> H+ + Allantoate  (cytosol)
   Genes: Avin_21130

6. Urease (UREA), EC 3.5.1.5
   2 H+ + Urea + H2O -> 2 Ammonium + CO2  (cytosol)
   Genes: Avin_09890 and Avin_09880 and Avin_09900

7. Nitrogenase (NIT1b)
   16 ATP + 16 H2O + 4 Ferredoxin (reduced form 4:2) + Nitrogen -> 6 H+ + 16 ADP + 16 Phosphate + 2 Ammonium + Hydrogen + 4 Ferredoxin (oxidized form 4:2)  (cytosol)
   Genes: Avin_01380 and Avin_01480 and Avin_51010 and Avin_01620

8. Ammomnium proton dissociation (NH3c)
   H+ + Ammonia <-> Ammonium  (cytosol)
   Genes: Avin_51800

9. Agmatine deaminase (AGMDA), EC 3.5.3.12
   H2O + Agmatine -> H+ + Ammonium + N-Carbamoylputrescine  (cytosol)
   Genes: Avin_48750

10. N-carbamoylputrescine amidohydrolase (CBPAH)
   2 H+ + 2 H2O + N-Carbamoylputrescine -> Ammonium + Bicarbonate + Putrescine  (cytosol)
   Genes: Avin_48890